reductive monocarboxylic acid cycle in an organism or community that the file does not name
Subsystem of MGYG000311580.gff (ParkinsonLab/ChickenGIT_modeling), a genome-scale metabolic model of an organism or community that the file does not name. It holds 3 reactions and 1 gene.

1. propanoyl-CoA:formate C-propanoyltransferase, EC 2.3.1.54
   CoA + 2-Oxobutyrate → Formate + Propionyl-CoA  (cytosol)
   Genes: MGYG000311580_2_146383_144377

2. Acetyl-CoA:formate C-acetyltransferase, EC 2.3.1.54
   Pyruvate + CoA → Acetyl-CoA + Formate  (cytosol)
   Genes: MGYG000311580_2_146383_144377

3. pyruvate ferredoxin oxidoreductase, EC 1.2.7.1
   CO2 + H+ + Acetyl-CoA + 2 Reducedferredoxin ⇌ Pyruvate + CoA + 2 Oxidizedferredoxin  (cytosol)